One subsystem of The Consensus Genome-Scale Metabolic Model of Yeast (hongzhonglu/digital_cell_course), a genome-scale metabolic model of Saccharomyces cerevisiae S288C: 12 reactions and 8 genes.

1. thiamin diphosphatase, EC 3.1.3.2
   2 H2O + TDP => H+ + 2 phosphate + thiamine  (extracellular)
   Genes: PHO3 [YBR092C]
   Note: MetaNetX ID curated (PR #220)

2. thiamin phosphatase, EC 3.1.3.2
   H2O + TMP => phosphate + thiamine  (extracellular)
   Genes: PHO3 [YBR092C]

3. 4-amino-5-hydroxymethyl-2-methylpyrimidine synthetase
   5'-phosphoribosyl-5-aminoimidazole => 4-amino-5-hydroxymethyl-2-methylpyrimidine + glycolaldehyde + H+ + phosphate  (cytoplasm)
   Genes: THI5 [YFL058W]
   Note: model.S(601,2491) curated (PR #222)

4. hydroxymethylpyrimidine kinase (ATP), EC 2.7.1.49, 2.7.4.7
   4-amino-5-hydroxymethyl-2-methylpyrimidine + ATP => 4-amino-2-methyl-5-phosphomethylpyrimidine + ADP + H+  (cytoplasm)
   Genes: THI20 [YOL055C] or THI21 [YPL258C] or THI22 [YPR121W]

5. phosphomethylpyrimidine kinase, EC 2.7.1.49, 2.7.4.7
   4-amino-2-methyl-5-phosphomethylpyrimidine + ATP => 4-amino-2-methyl-5-diphosphomethylpyrimidine + ADP  (cytoplasm)
   Genes: THI20 [YOL055C] or THI21 [YPL258C] or THI22 [YPR121W]
   Evidence: PMID 10383756

6. thiamine-phosphate diphosphorylase, EC 2.5.1.3, 2.7.1.50
   4-amino-2-methyl-5-diphosphomethylpyrimidine + 4-methyl-5-(2-phosphonooxyethyl)thiazole + H+ => diphosphate + TMP  (cytoplasm)
   Genes: THI6 [YPL214C]

7. thiamine-phosphate kinase
   ATP + TMP => ADP + TDP  (cytoplasm)

8. thiaminase
   H2O + thiamine => 4-amino-5-hydroxymethyl-2-methylpyrimidine + 5-(2-hydroxyethyl)-4-methylthiazole + H+  (cytoplasm)

9. thiazole phosphate synthesis (ribose 5-phosphate)
   H+ + L-cysteine + L-glycine + O-acetyl-L-homoserine + ribose-5-phosphate => 4-methyl-5-(2-phosphonooxyethyl)thiazole + acetate + ammonium + CO2 + gamma-aminobutyrate + 3 H2O + pyruvate  (cytoplasm)

10. thiazole phosphate synthesis (xylulose 5-phosphate)
   D-xylulose 5-phosphate + H+ + L-cysteine + L-glycine + O-acetyl-L-homoserine => 4-methyl-5-(2-phosphonooxyethyl)thiazole + acetate + ammonium + CO2 + gamma-aminobutyrate + 3 H2O + pyruvate  (cytoplasm)

11. L-cysteine:sulfur-acceptor sulfurtransferase, EC 2.8.1.7
   (sulfur carrier)-H + L-cysteine <=> L-alanine + (sulfur carrier)-SH  (mitochondrion)
   Genes: NFS1 [YCL017C]
   Note: added after new annotation (PR #142)

12. farnesyl diphosphatase, EC 3.1.7.6
   farnesyl diphosphate + H2O => diphosphate + farnesol  (cytoplasm)
   Genes: PHO8 [YDR481C]
   Note: New rxns from databases curation (PR #304)

Genes: THI20, THI21, THI22, PHO3, THI6, THI5, NFS1, PHO8

Subsystem: Thiamine metabolism